Pentose phosphate pathway in Marmoricola scoriae DSM 22127
Subsystem of EMBL GEMs Marmoricola scoriae DSM 22127, a genome-scale metabolic model of Marmoricola scoriae DSM 22127. It holds 11 reactions and 12 genes.
The model file names no subsystems; reactions are grouped by the subsystem or pathway that their identifiers have in BiGG, VMH, KEGG or MetaCyc, so a group may be only a fragment of its pathway.

- NADP+ + Beta D glucose 6 phosphate → 6-phospho-D-glucono-1,5-lactone + H+ + NADPH in the cytosol. Beta-D-Glucose-6-phosphate NADP+ 1-oxoreductase (EC 1.1.1.49), encoded by WP_091730724.1.
- D-Glucose 6-phosphate + NADP+ ⇌ 6-phospho-D-glucono-1,5-lactone + H+ + NADPH in the cytosol. Glucose 6-phosphate dehydrogenase (EC 1.1.1.49), encoded by WP_091726346.1 or WP_091730724.1 or WP_091734190.1.
- 6-phospho-D-glucono-1,5-lactone + H2O → 6-Phospho-D-gluconate + H+ in the cytosol. 6-phosphogluconolactonase (EC 3.1.1.31), encoded by WP_091726341.1.
- 6-Phospho-D-gluconate → 2-Dehydro-3-deoxy-D-gluconate 6-phosphate + H2O in the cytosol. 6-phosphogluconate dehydratase (EC 4.2.1.12), encoded by WP_091730727.1.
- 2-Dehydro-3-deoxy-D-gluconate 6-phosphate → Glyceraldehyde 3-phosphate + Pyruvate in the cytosol. 2-dehydro-3-deoxy-phosphogluconate aldolase (EC 4.1.2.55), encoded by WP_091730729.1.
- Glyceraldehyde 3-phosphate + Sedoheptulose 7-phosphate ⇌ D-Erythrose 4-phosphate + D-Fructose 6-phosphate in the cytosol. Transaldolase (EC 2.2.1.2), encoded by WP_091726351.1.
- D-Erythrose 4-phosphate + D-Xylulose 5-phosphate ⇌ D-Fructose 6-phosphate + Glyceraldehyde 3-phosphate in the cytosol. Transketolase (EC 2.2.1.1), encoded by WP_091726354.1.
- Alpha-D-Ribose 5-phosphate + D-Xylulose 5-phosphate ⇌ Glyceraldehyde 3-phosphate + Sedoheptulose 7-phosphate in the cytosol. Transketolase (EC 2.2.1.1), encoded by WP_091726354.1.
- 6-Phospho-D-gluconate + NADP+ → CO2 + NADPH + D-Ribulose 5-phosphate in the cytosol. Phosphogluconate dehydrogenase (EC 1.1.1.44), encoded by WP_091731047.1 or WP_091733370.1.
- D-Ribulose 5-phosphate ⇌ D-Xylulose 5-phosphate in the cytosol. Ribulose 5-phosphate 3-epimerase (EC 5.1.3.1), encoded by WP_091727224.1.
- Alpha-D-Ribose 5-phosphate ⇌ D-Ribulose 5-phosphate in the cytosol. Ribose-5-phosphate isomerase (EC 5.3.1.6), encoded by WP_091725371.1.